# Lysine degradation - Staphylococcus aureus subsp. aureus N315 (MRSA/VSSA)
KEGG pathway sau00310
Organism: Staphylococcus aureus subsp. aureus N315 (MRSA/VSSA) (Prokaryotes > Bacteria > Bacilli > Staphylococcus)
Derived from the reference map by orthology, which does not show that the pathway is active here.
Class: Metabolism > Amino acid metabolism

Reactions
Glutaryl-CoA => Crotonoyl-CoA. Glutaryl-CoA + Electron-transferring flavoprotein <=> Crotonoyl-CoA + Reduced electron-transferring flavoprotein + CO2 (R02488, EC 1.3.8.6). Catalysed by glutaryl-CoA dehydrogenase: ORFID:SA0225 (SA0225).
Acetoacetyl-CoA => Acetyl-CoA. 2 Acetyl-CoA <=> CoA + Acetoacetyl-CoA (R00238, EC 2.3.1.9). Catalysed by acetyl-CoA C-acetyltransferase: ORFID:SA0342 (SA0342), vraB (SA0534).
[Dihydrolipoyllysine-residue succinyltransferase] S-glutaryldihydrolipoyllysine => Glutaryl-CoA. Glutaryl-CoA + Enzyme N6-(dihydrolipoyl)lysine <=> CoA + [Dihydrolipoyllysine-residue succinyltransferase] S-glutaryldihydrolipoyllysine (R02571, EC 2.3.1.61). Catalysed by 2-oxoglutarate dehydrogenase E2 component (dihydrolipoamide succinyltransferase): odhB (SA1244).
Enzyme N6-(dihydrolipoyl)lysine => Enzyme N6-(lipoyl)lysine. Enzyme N6-(dihydrolipoyl)lysine + NAD+ <=> Enzyme N6-(lipoyl)lysine + NADH + H+ (R07618, EC 1.8.1.4). Catalysed by dihydrolipoyl dehydrogenase: pdhD (SA0946), SA1349.
D-Lysine <=> 6-Amino-2-oxohexanoate. D-Lysine + 2-Oxo acid <=> 6-Amino-2-oxohexanoate + D-Amino acid (R02851, EC 2.6.1.21). Catalysed by D-alanine transaminase: SA1571.
4-Trimethylammoniobutanal => 4-Trimethylammoniobutanoate. 4-Trimethylammoniobutanal + NAD+ + H2O <=> 4-Trimethylammoniobutanoate + NADH + H+ (R03283, EC 1.2.1.3). Catalysed by aldehyde dehydrogenase (NAD+): aldA (SA0162), ORFID:SA1924 (SA1924).
